Heme degradation in Homo sapiens
Subsystem of blankName (saracardoso/Metabolic_Models), a genome-scale metabolic model of Homo sapiens. It holds 3 reactions and 3 genes.

1. Heme Oxygenase 1 (MAR01450), EC 1.14.99.3
   5 H+ + heme + 3 NADPH + 3 O2 → biliverdin + CO + Fe2+ + 3 H2O + 3 NADP+  (cytosol)
   Genes: HMOX1 or HMOX2
   Evidence: PMID 16356137

2. Bilirubin Di-Glucuronide Production (MAR07813)
   bilirubin-monoglucuronoside + UDP-glucuronate → bilirubin-bisglucuronoside + UDP  (endoplasmic reticulum)
   Genes: UGT1A8
   Evidence: PMID 6806320, 19880533 Closed in the default model.

3. UDP-Glucuronosyltransferase 1-10 Precursor, Cytosol (MAR11321)
   bilirubin + UDP-glucuronate → bilirubin-monoglucuronoside + UDP  (cytosol)
   Evidence: PMID 21749716 Closed in the default model.

Genes: HMOX1, HMOX2, UGT1A8